One subsystem of CH13-bin.12 (IdunBurgos/Enrichment_cultures_GEM_analysis), a genome-scale metabolic model of an organism or community that the file does not name: 65 reactions and 27 genes.
The model file names no subsystems; reactions are grouped by the subsystem or pathway that their identifiers have in BiGG, VMH, KEGG or MetaCyc, so a group may be only a fragment of its pathway.

- N-Acetyl-D-glucosamine [extracellular space] + Phosphoenolpyruvate [cytosol] => N-Acetyl-D-glucosamine 6-phosphate [cytosol] + Pyruvate [cytosol]. N-Acetyl-D-glucosamine transport via PEP:Pyr PTS, encoded by gene1401. MetaNetX MNXR95253.
- D-Galactose [extracellular space] + Phosphoenolpyruvate [cytosol] <=> D-Galactose 6-phosphate [cytosol] + Pyruvate [cytosol]. Galactose transport via PTS, encoded by gene1401.
- Arbutin [extracellular space] + Phosphoenolpyruvate [cytosol] => Arbutin 6-phosphate [cytosol] + Pyruvate [cytosol]. Arbutin transport via PEPPyr PTS, encoded by gene1401. Rhea 34943, 34944; MetaNetX MNXR95932.
- L-Aspartate [extracellular space] + ATP [cytosol] + H2O [cytosol] => ADP [cytosol] + L-Aspartate [cytosol] + H+ [cytosol] + Phosphate [cytosol]. L-aspartate transport via ABC system (EC 3.6.3.21), encoded by gene23. Rhea 29039, 29040; MetaNetX MNXR96103.
- ATP [cytosol] + Cellobiose [extracellular space] + H2O [cytosol] => ADP [cytosol] + Cellobiose [cytosol] + H+ [cytosol] + Phosphate [cytosol]. Cellobiose transport via ATP transporter, encoded by (gene1905 and gene1906 and gene1907 and gene1908) or (gene1905 and gene1906 and gene1907 and gene1909). MetaNetX MNXR96587.
- ATP [cytosol] + Cellulose (n=4 repeating units) [extracellular space] + H2O [cytosol] => ADP [cytosol] + Cellulose (n=4 repeating units) [cytosol] + H+ [cytosol] + Phosphate [cytosol]. Oligo-cellulose transport via ABC system, encoded by gene1905 and gene1906 and gene1907 and gene1908. MetaNetX MNXR96590.
- Co2+ [cytosol] <=> Co2+ [extracellular space]. Cobalt (Co+2) transport via diffusion (extracellular to cytoplasm), encoded by gene683 or gene752. Rhea 28578, 28579; MetaNetX MNXR96821.
- ATP [cytosol] + L-Cysteine [extracellular space] + H2O [cytosol] => ADP [cytosol] + L-Cysteine [cytosol] + H+ [cytosol] + Phosphate [cytosol]. L-cysteine transport via ABC system (EC 3.6.3.21), encoded by gene23. Rhea 29783, 29784; MetaNetX MNXR97025.
- Chloride [extracellular space] <=> Chloride [cytosol]. Major Facilitator(MFS) TCDB:2.A.1.14.6, encoded by gene751. Rhea 29823, 29824; MetaNetX MNXR96797.
- ATP [cytosol] + Copper [extracellular space] + H2O [cytosol] => ADP [cytosol] + Copper [cytosol] + H+ [cytosol] + Phosphate [cytosol]. Copper transport via ABC system (EC 3.6.3.4), no gene assigned. Rhea 10376, 10377; MetaNetX MNXR96952.
- Dodecanoate (n-C12:0) [periplasm] + H+ [periplasm] => Dodecanoate (n-C12:0) [cytosol] + H+ [cytosol]. Dodecanoate transport via proton symport, no gene assigned. MetaNetX MNXR97210.
- Ala L asp L [extracellular space] + ATP [cytosol] + H2O [cytosol] => ADP [cytosol] + Ala L asp L [cytosol] + H+ [cytosol] + Phosphate [cytosol]. Dipeptide transport via ABC system  ala asp, encoded by gene872. Rhea 37263, 37264; MetaNetX MNXR97467.
- ATP [cytosol] + Gly glu L [extracellular space] + H2O [cytosol] => ADP [cytosol] + Gly glu L [cytosol] + H+ [cytosol] + Phosphate [cytosol]. Dipeptide transport via ABC system  gly glu, encoded by gene872. MetaNetX MNXR97468.
- ATP [cytosol] + H2O [cytosol] + Met L ala L C8H16N2O3S [extracellular space] => ADP [cytosol] + H+ [cytosol] + Met L ala L C8H16N2O3S [cytosol] + Phosphate [cytosol]. Dipeptide transport via ABC system  met ala, encoded by gene872. MetaNetX MNXR97470.
- ATP [cytosol] + Gly asp L [extracellular space] + H2O [cytosol] => ADP [cytosol] + Gly asp L [cytosol] + H+ [cytosol] + Phosphate [cytosol]. Dipeptide transport via ABC system  gly asp, encoded by gene872. MetaNetX MNXR142734.
- ATP [cytosol] + Gly pro L C7H12N2O3 [extracellular space] + H2O [cytosol] => ADP [cytosol] + Gly pro L C7H12N2O3 [cytosol] + H+ [cytosol] + Phosphate [cytosol]. Dipeptide transport via ABC system  gly pro L, encoded by gene872. MetaNetX MNXR97472.
- ATP [cytosol] + Cys Gly [extracellular space] + H2O [cytosol] => ADP [cytosol] + Cys Gly [cytosol] + H+ [cytosol] + Phosphate [cytosol]. Dipeptide transport via ABC system  cgly, encoded by gene872. MetaNetX MNXR96656.
- Ala L glu L [extracellular space] + ATP [cytosol] + H2O [cytosol] => ADP [cytosol] + Ala L glu L [cytosol] + H+ [cytosol] + Phosphate [cytosol]. Dipeptide transport via ABC system  ala glu, encoded by gene872. MetaNetX MNXR97474.
- ATP [cytosol] + Gly asn L [extracellular space] + H2O [cytosol] => ADP [cytosol] + Gly asn L [cytosol] + H+ [cytosol] + Phosphate [cytosol]. Dipeptide transport via ABC system  gly asn, encoded by gene872. MetaNetX MNXR97479.
- ATP [cytosol] + Iron (Fe3+) [extracellular space] + H2O [cytosol] => ADP [cytosol] + Iron (Fe3+) [cytosol] + H+ [cytosol] + Phosphate [cytosol]. Iron (III) transport via ABC system (EC 3.6.3.30), encoded by gene1101 or gene1102 or (gene1101 and gene1102). Rhea 12332, 12333; MetaNetX MNXR99525.
- ATP [cytosol] + 2 Citrate [extracellular space] + Iron (Fe3+) [extracellular space] + H2O [cytosol] => ADP [cytosol] + 2 Citrate [cytosol] + Iron (Fe3+) [cytosol] + H+ [cytosol] + Phosphate [cytosol]. Iron  III  dicitrate transport via ABC system, encoded by gene1101. MetaNetX MNXR99538.
- D-Fructose [extracellular space] + Phosphoenolpyruvate [cytosol] => D-Fructose 1-phosphate [cytosol] + Pyruvate [cytosol]. D-fructose transport via PEP:Pyr PTS, encoded by gene1401 or (gene1401 and gene2086). MetaNetX MNXR99661.
- ATP [cytosol] + Galactomannan(n=4 repeat units mannose, alpha-1,4 man) [extracellular space] + H2O [cytosol] => ADP [cytosol] + Galactomannan(n=4 repeat units mannose, alpha-1,4 man) [cytosol] + H+ [cytosol] + Phosphate [cytosol]. Galactomannan transport via ABC system, encoded by gene1654. MetaNetX MNXR99989.
- ATP [cytosol] + Galactomannan(n=6 repeat units mannose, alpha-1,4 man) [extracellular space] + H2O [cytosol] => ADP [cytosol] + Galactomannan(n=6 repeat units mannose, alpha-1,4 man) [cytosol] + H+ [cytosol] + Phosphate [cytosol]. Galactomannan transport via ABC system, encoded by gene1654. MetaNetX MNXR99994.
- D-Glucosamine [extracellular space] + Phosphoenolpyruvate [cytosol] => D-Glucosamine 6-phosphate [cytosol] + Pyruvate [cytosol]. D-glucosamine transport via PEP:Pyr PTS, encoded by gene1401. MetaNetX MNXR100034.
- ATP [cytosol] + Glucomannan (n=4 repeat units, glc beta-1,4 man) [extracellular space] + H2O [cytosol] => ADP [cytosol] + Glucomannan (n=4 repeat units, glc beta-1,4 man) [cytosol] + H+ [cytosol] + Phosphate [cytosol]. Glucomannan transport via ABC system, encoded by gene1654. MetaNetX MNXR100182.
- ATP [cytosol] + Glucomannan (n=6 repeat units, glc beta-1,4 man) [extracellular space] + H2O [cytosol] => ADP [cytosol] + Glucomannan (n=6 repeat units, glc beta-1,4 man) [cytosol] + H+ [cytosol] + Phosphate [cytosol]. Glucomannan transport via ABC system, encoded by gene1654. MetaNetX MNXR100187.
- D-Glucose [extracellular space] + Phosphoenolpyruvate [cytosol] => D-Glucose 6-phosphate [cytosol] + Pyruvate [cytosol]. D-glucose transport via PEP:Pyr PTS, encoded by gene1401. MetaNetX MNXR100237.
- ATP [cytosol] + Beta-1,3/1,4-glucan (Barley, n=6, Glc beta1->3,4 Glc) [extracellular space] + H2O [cytosol] => ADP [cytosol] + Beta-1,3/1,4-glucan (Barley, n=6, Glc beta1->3,4 Glc) [cytosol] + H+ [cytosol] + Phosphate [cytosol]. Glucan transport via ATP transporter, encoded by gene1908. MetaNetX MNXR100279.
- ATP [cytosol] + Beta-1,3/1,4-glucan (Barley, n=4, Glc beta1->3,4 Glc) [extracellular space] + H2O [cytosol] => ADP [cytosol] + Beta-1,3/1,4-glucan (Barley, n=4, Glc beta1->3,4 Glc) [cytosol] + H+ [cytosol] + Phosphate [cytosol]. Glucan transport via ATP transporter, encoded by gene1908. MetaNetX MNXR100280.
- ATP [cytosol] + L-Glutamate [extracellular space] + H2O [cytosol] => ADP [cytosol] + L-Glutamate [cytosol] + H+ [cytosol] + Phosphate [cytosol]. L-glutamate transport via ABC system (EC 3.6.3.21), encoded by gene23. Rhea 29035, 29036; MetaNetX MNXR100299.
- ATP [cytosol] + Reduced glutathione [extracellular space] + H2O [cytosol] => ADP [cytosol] + Reduced glutathione [cytosol] + H+ [cytosol] + Phosphate [cytosol]. Glutathione transport, encoded by gene23.
- Hydrogen sulfide [cytosol] <=> Hydrogen sulfide [extracellular space]. H2s transport (diffusion), spontaneous (no gene). MetaNetX MNXR100494.
- H+ [periplasm] + Hexadecanoate (n-C16:0) [periplasm] => H+ [cytosol] + Hexadecanoate (n-C16:0) [cytosol]. Hexadecanoate transport via proton symport, no gene assigned. MetaNetX MNXR100583.
- 4-Hydroxyphenylacetate [extracellular space] + H+ [extracellular space] => 4-Hydroxyphenylacetate [cytosol] + H+ [cytosol]. Ydroxyphenylacetate transport in via proton symporter, no gene assigned. MetaNetX MNXR95020.
- Potassium [extracellular space] <=> Potassium [cytosol]. Potassium transport via uniport (facilitated diffusion), encoded by gene1418. Rhea 29463, 29464; MetaNetX MNXR100950.
- H+ [extracellular space] + L-Lysine [cytosol] => H+ [cytosol] + L-Lysine [extracellular space]. L lysine transport out via proton antiport reversible, encoded by gene2165. MetaNetX MNXR101267.
- D-Mannose [extracellular space] + Phosphoenolpyruvate [cytosol] => D-Mannose 6-phosphate [cytosol] + Pyruvate [cytosol]. D-mannose transport via PEP:Pyr PTS, encoded by gene1401. MetaNetX MNXR101401.
- ATP [cytosol] + H2O [cytosol] + D-Methionine [extracellular space] => ADP [cytosol] + H+ [cytosol] + D-Methionine [cytosol] + Phosphate [cytosol]. D-methionine transport via ABC system, encoded by gene2170 or gene23. Rhea 29767, 29768; MetaNetX MNXR101472.
- ATP [cytosol] + H2O [cytosol] + L methionine R oxide [extracellular space] => ADP [cytosol] + H+ [cytosol] + L methionine R oxide [cytosol] + Phosphate [cytosol]. L methionine R oxide transport via ABC system, encoded by gene23. MetaNetX MNXR101487.
- ATP [cytosol] + H2O [cytosol] + L Methionine S oxide [extracellular space] => ADP [cytosol] + H+ [cytosol] + L Methionine S oxide [cytosol] + Phosphate [cytosol]. L methionine S oxide transport via ABC system, encoded by gene23. MetaNetX MNXR101482.
- ATP [cytosol] + H2O [cytosol] + L-Methionine [extracellular space] => ADP [cytosol] + H+ [cytosol] + L-Methionine [cytosol] + Phosphate [cytosol]. L-methionine transport via ABC system, encoded by gene23. Rhea 29779, 29780; MetaNetX MNXR101489.
- D-Mannitol [extracellular space] + Phosphoenolpyruvate [cytosol] => D-Mannitol 1-phosphate [cytosol] + Pyruvate [cytosol]. Mannitol transport via PEP:Pyr PTS, encoded by gene1401. MetaNetX MNXR101677.
- ATP [cytosol] + H2O [cytosol] + Manganese [extracellular space] => ADP [cytosol] + H+ [cytosol] + Manganese [cytosol] + Phosphate [cytosol]. Manganese transport via ABC system (EC 3.6.3.35), encoded by gene370 or (gene570 and gene571). Rhea 17365, 17366; MetaNetX MNXR101680.
- Potassium [periplasm] + Sodium [periplasm] => Potassium [cytosol] + Sodium [cytosol]. Potassium/sodium symport system (periplasm), encoded by gene1417.
- H+ [periplasm] + Ammonium [periplasm] => H+ [cytosol] + Ammonium [cytosol]. Ammonia ireversible transport (periplasm), encoded by gene1751. MetaNetX MNXR101953.
- ATP [cytosol] + H2O [cytosol] + Nickel [extracellular space] => ADP [cytosol] + H+ [cytosol] + Nickel [cytosol] + Phosphate [cytosol]. Nickel transport via ABC system (EC 3.6.3.24), encoded by gene23. Rhea 15557, 15558; MetaNetX MNXR101959.
- H+ [periplasm] + Octadecenoate (n-C18:1) [periplasm] => H+ [cytosol] + Octadecenoate (n-C18:1) [cytosol]. Octadecenoate transport via proton symport, no gene assigned. MetaNetX MNXR102143.
- H2O [cytosol] + Sodium [cytosol] + Diphosphate [cytosol] => H+ [cytosol] + Sodium [extracellular space] + 2 Phosphate [cytosol]. Inorganic diphosphatase (sodium translocation), encoded by gene474. MetaNetX MNXR103072.
- ATP [cytosol] + H2O [cytosol] + Putrescine [extracellular space] => ADP [cytosol] + H+ [cytosol] + Phosphate [cytosol] + Putrescine [cytosol]. Putrescine transport via ABC system (EC 3.6.3.31), encoded by gene23. Rhea 29995, 29996; MetaNetX MNXR103338.
- ATP [cytosol] + H2O [cytosol] + L-Rhamnose [extracellular space] => ADP [cytosol] + H+ [cytosol] + Phosphate [cytosol] + L-Rhamnose [cytosol]. L-rhamnose transport (ATP-dependent), encoded by gene1654 and gene872. MetaNetX MNXR104040.
- H+ [extracellular space] + Sulfate [extracellular space] => H+ [cytosol] + Sulfate [cytosol]. Sulfate transport in via proton symport, encoded by gene352. Rhea 28574, 28575; MetaNetX MNXR104466.
- ATP [cytosol] + H2O [cytosol] + Spermidine [extracellular space] => ADP [cytosol] + H+ [cytosol] + Phosphate [cytosol] + Spermidine [cytosol]. Spermidine transport via ABC system (EC 3.6.3.31), encoded by gene23. Rhea 29999, 30000; MetaNetX MNXR104494.
- ATP [cytosol] + H2O [cytosol] + Sulfate [extracellular space] => ADP [cytosol] + H+ [cytosol] + Phosphate [cytosol] + Sulfate [cytosol]. Sulfate transport via ABC system (EC 3.6.3.25), encoded by gene23. Rhea 10192, 10193; MetaNetX MNXR104655.
- Phosphoenolpyruvate [cytosol] + Trehalose [extracellular space] => Pyruvate [cytosol] + Alpha,alpha'-Trehalose 6-phosphate [cytosol]. Trehalose transport via PEP:Pyr PTS (EC 2.7.1.69), encoded by gene1401. MetaNetX MNXR104931.
- H+ [periplasm] + Tetradecanoate (n-C14:0) [periplasm] => H+ [cytosol] + Tetradecanoate (n-C14:0) [cytosol]. Tetradecanoate transport via proton symport, no gene assigned. MetaNetX MNXR104971.
- ATP [cytosol] + H2O [cytosol] + D-Xylose [extracellular space] => ADP [cytosol] + H+ [cytosol] + Phosphate [cytosol] + D-Xylose [cytosol]. D-xylose transport via ABC system, encoded by gene1654 and gene872. Rhea 29899, 29900; MetaNetX MNXR105268.
- ATP [cytosol] + H2O [cytosol] + Zinc [extracellular space] => ADP [cytosol] + H+ [cytosol] + Phosphate [cytosol] + Zinc [cytosol]. Zinc transport via ABC system (EC 3.6.3.5), encoded by gene570 and gene571. Rhea 29795, 29796; MetaNetX MNXR105281.
- Arabinoxylan oligosaccharide (xylose,n=4. arabinose,n=2) [extracellular space] + 2 ATP [cytosol] + H2O [cytosol] => Arabinoxylan oligosaccharide (xylose,n=4. arabinose,n=2) [cytosol] + 2 ADP [cytosol] + H+ [cytosol] + 2 Phosphate [cytosol]. ABC transporter arabinoxylan oligosaccharide (xylose,n=4. arabinose,n=2), no gene assigned.
- Cellulose (n=5 repeating units) [extracellular space] + 2 ATP [cytosol] + H2O [cytosol] => Cellulose (n=5 repeating units) [cytosol] + 2 ADP [cytosol] + H+ [cytosol] + 2 Phosphate [cytosol]. ABC transporter cellodextrin G5, no gene assigned.
- R Acetoin [extracellular space] + ATP [cytosol] + H2O [cytosol] => R Acetoin [cytosol] + ADP [cytosol] + H+ [cytosol] + Phosphate [cytosol]. Acetoin transport via ABC system, encoded by gene1282 or gene2017. MetaNetX MNXR95424.
- R Acetoin [cytosol] + ATP [cytosol] + H2O [cytosol] => R Acetoin [extracellular space] + ADP [cytosol] + H+ [cytosol] + Phosphate [cytosol]. Acetoin efflux  via ABC system, encoded by gene1282. MetaNetX MNXR95425.
- ATP [cytosol] + H2O [cytosol] + Magnesium [extracellular space] => ADP [cytosol] + H+ [cytosol] + Magnesium [cytosol] + Phosphate [cytosol]. Magnesium transport via ABC system (EC 3.6.3.2), encoded by gene683. Rhea 10260, 10261; MetaNetX MNXR101505.
- Magnesium [cytosol] <=> Magnesium [extracellular space]. Magnesium transport in/out via permease (no H+), encoded by gene683 or gene752. Rhea 29827, 29828; MetaNetX MNXR101507.
Boundary reactions, extracellular space, leaves the system: Pimelate.

Genes: gene1401, gene1282, gene2017, gene23, gene1905, gene1906, gene1907, gene1908, gene1909, gene683, gene752, gene751, gene872, gene1101, gene1102, gene2086, gene1654, gene1418, gene2165, gene2170, gene370, gene570, gene571, gene1417, gene1751, gene474, gene352

Subsystem: Transport